De Novo Triacylglycerol Biosynthesis TG(i-24:0/22:0/i-17:0) (SMP0042792, PW043696)

Organism: Homo sapiens
Category: Metabolite Pathway / Metabolic

Description:
A triglyceride (TG, triacylglycerol, TAG, or triacylglyceride) is an ester derived from glycerol and three fatty acids. Triglycerides are the main constituents of body fat in humans and other animals, as well as vegetable fat. They are also present in the blood to enable the bidirectional transference of adipose fat and blood glucose from the liver, and are a major component of human skin oils. (Wikipedia) De novo biosynthesis of triglycerides is also known as the phosphatidic acid pathway, and it is mainly associated with the liver and adipose tissue. All membrane-localized enzymes are coloured dark green in the image. First, dihydroxyacetone phosphate (or glycerone phosphate) from glycolysis is used by the cytosolic enzyme glycerol-3-phosphate dehydrogenase [NAD(+)] to synthesize sn-glycerol 3-phosphate. Second, the mitochondrial outer membrane enzyme glycerol-3-phosphate acyltransferase esterifies an acyl-group to the sn-1 position of sn-glycerol 3-phosphate to form 1-acyl-sn-glycerol 3-phosphate (lysophosphatidic acid or LPA). The next three steps are localized to the endoplasmic reticulum membrane. The enzyme 1-acyl-sn-glycerol-3-phosphate acyltransferase converts LPA into phosphatidic acid (1,2-diacyl-sn-glycerol 3-phosphate) by esterifying an acyl-group to the sn-2 position of the glycerol backbone. Next, magnesium-dependent phosphatidate phosphatase catalyzes the conversion of phosphatidic acid into diacylglycerol. Last, the enzyme diacylglycerol O-acyltransferase synthesizes triacylglycerol from diacylglycerol and a fatty acyl-CoA.

Steps:
1. NADH + Dihydroxyacetone phosphate + Hydrogen Ion => NAD + Glycerol 3-phosphate; catalysed by Glycerol-3-phosphate dehydrogenase [NAD(+)], cytoplasmic (GPD1)
2. Isotetracosanoyl-CoA + Glycerol 3-phosphate => Coenzyme A + LPA(i-24:0/0:0); catalysed by Glycerol-3-phosphate acyltransferase 1, mitochondrial (GPAM)
3. LPA(i-24:0/0:0) + Docosanoyl-CoA => Coenzyme A + PA(i-24:0/22:0); catalysed by 1-acyl-sn-glycerol-3-phosphate acyltransferase alpha (AGPAT1)
4. Water + PA(i-24:0/22:0) => DG(i-24:0/22:0/0:0) + Phosphate; catalysed by Phosphatidate phosphatase LPIN1 (LPIN1)
5. DG(i-24:0/22:0/0:0) + Isoheptadecanoyl-CoA => Coenzyme A + TG(i-24:0/22:0/i-17:0); catalysed by Diacylglycerol O-acyltransferase 1 (DGAT1)

Linked pathways:
Glycolysis via Dihydroxyacetone phosphate

Proteins:
Glycerol-3-phosphate acyltransferase 1, mitochondrial (GPAM, Q9HCL2); Glycerol-3-phosphate dehydrogenase [NAD(+)], cytoplasmic (GPD1, P21695); 1-acyl-sn-glycerol-3-phosphate acyltransferase alpha (AGPAT1, Q99943); Diacylglycerol O-acyltransferase 1 (DGAT1, O75907); Phosphatidate phosphatase LPIN1 (LPIN1, Q14693)

Metabolites:
Coenzyme A; DG(i-24:0/22:0/0:0); Dihydroxyacetone phosphate; Docosanoyl-CoA; Glycerol 3-phosphate; Hydrogen Ion; Isoheptadecanoyl-CoA; Isotetracosanoyl-CoA; LPA(i-24:0/0:0); NAD; NADH; PA(i-24:0/22:0); Phosphate; TG(i-24:0/22:0/i-17:0); Water

References:
PMID 18238778, PMID 21873652, PMID 16214399, PMID 8944226, PMID 24549054, PMID 7772607, PMID 14702039, PMID 17974005